Gut microbiome atlas model msp_1351: D-Glutamine and D-glutamate metabolism
Organism: Clostridium celatum (metagenomic species pangenome msp_1351)
4 reactions.
The model file names no subsystems; reactions are grouped by the subsystem or pathway that their identifiers have in BiGG, VMH, KEGG or MetaCyc, so a group may be only a fragment of its pathway.

1. L-Glutamate racemase (rxn00193), EC 5.1.1.3
   L-Glutamate <=> D-Glutamate  (cytosol)

2. UDP-N-acetylmuramoyl-L-alanine:D-glutamate ligase(ADP-forming) (rxn02008), EC 6.3.2.9
   ATP + D-Glutamate + UDP-N-acetylmuramoyl-L-alanine => ADP + Phosphate + H+ + UDP-N-acetylmuramoyl-L-alanyl-D-glutamate  (cytosol)

3. D-Glutamine amidohydrolase (rxn01153), EC 3.5.1.2, 3.5.1.35, 3.5.1.38
   H2O + D-Glutamine => NH3 + D-Glutamate  (cytosol)

4. UDP-N-acetylmuramate:L-alanine ligase (ADP-forming) (rxn02286), EC 6.3.2.8
   ATP + L-Alanine + UDP-MurNAc => ADP + Phosphate + H+ + UDP-N-acetylmuramoyl-L-alanine  (cytosol)